# Cysteine and methionine metabolism - Idiomarina sp. OT37-5b
KEGG pathway idt00270
Organism: Idiomarina sp. OT37-5b (Prokaryotes > Bacteria > other Gammaproteobacteria > Idiomarina)
Derived from the reference map by orthology, which does not show that the pathway is active here.
Only part of this genome's gene assignments is listed here.
Class: Metabolism > Amino acid metabolism

Cysteine biosynthesis, serine => cysteine (module M00021, complete in this genome)
(1) L-Serine <=> O-Acetyl-L-serine. L-Serine + Acetyl-CoA <=> O-Acetyl-L-serine + CoA (R00586, EC 2.3.1.30). Catalysed by serine O-acetyltransferase: cysE (C5610_00155).
(2) O-Acetyl-L-serine + Hydrogen sulfide => L-Cysteine. O-Acetyl-L-serine + Hydrogen sulfide <=> L-Cysteine + Acetate (R00897, EC 2.5.1.47). Catalysed by cysteine synthase: C5610_11210.

Cysteine biosynthesis, homocysteine + serine => cysteine (module M00338, complete in this genome)
(1) L-Serine + L-Homocysteine => L-Cystathionine. L-Serine + L-Homocysteine <=> L-Cystathionine + H2O (R01290, EC 4.2.1.22). Catalysed by cystathionine beta-synthase: C5610_00765.
(2) L-Cystathionine <=> L-Cysteine. L-Cystathionine + H2O <=> L-Cysteine + Ammonia + 2-Oxobutanoate (R01001, EC 4.4.1.1). Catalysed by cystathionine gamma-lyase: C5610_00770.

Methionine biosynthesis, aspartate => homoserine => methionine (module M00017, partly present)
(1) L-Aspartate => 4-Phospho-L-aspartate. ATP + L-Aspartate <=> ADP + 4-Phospho-L-aspartate (R00480, EC 2.7.2.4). Catalysed by aspartate kinase: C5610_07175; bifunctional aspartokinase / homoserine dehydrogenase 2: C5610_12925.
(2) 4-Phospho-L-aspartate => L-Aspartate 4-semialdehyde. L-Aspartate 4-semialdehyde + Orthophosphate + NADP+ <=> 4-Phospho-L-aspartate + NADPH + H+ (R02291, EC 1.2.1.11). Catalysed by aspartate-semialdehyde dehydrogenase: C5610_03700.
(3) L-Aspartate 4-semialdehyde <=> L-Homoserine. L-Homoserine + NAD+ <=> L-Aspartate 4-semialdehyde + NADH + H+ (R01773, EC 1.1.1.3). Catalysed by bifunctional aspartokinase / homoserine dehydrogenase 2: C5610_12925. Alternatively: L-Homoserine + NADP+ <=> L-Aspartate 4-semialdehyde + NADPH + H+ (R01775, EC 1.1.1.3). Catalysed by bifunctional aspartokinase / homoserine dehydrogenase 2: C5610_12925.
(4) L-Homoserine <=> O-Succinyl-L-homoserine. Succinyl-CoA + L-Homoserine <=> CoA + O-Succinyl-L-homoserine (R01777, EC 2.3.1.46). Catalysed by homoserine O-acetyltransferase/O-succinyltransferase: C5610_11180.
(5) O-Succinyl-L-homoserine => L-Cystathionine. O-Succinyl-L-homoserine + L-Cysteine <=> L-Cystathionine + Succinate (R03260, EC 2.5.1.48). Catalysed by cystathionine gamma-synthase: C5610_10685.
(6) From the product of step 3: L-Homoserine => O-Phospho-L-homoserine. Reaction R01771.
(7) O-Phospho-L-homoserine => L-Cystathionine. Reaction R13363.
(8) L-Cystathionine => L-Homocysteine. Reaction R01286.
(9) L-Homocysteine => L-Methionine. Reaction R00946 or R04405.

Methionine degradation (module M00035, partly present)
(1) L-Methionine => S-Adenosyl-L-methionine. Orthophosphate + Diphosphate + S-Adenosyl-L-methionine <=> ATP + L-Methionine + H2O (R00177, EC 2.5.1.6). Catalysed by S-adenosylmethionine synthetase: metK (C5610_11560).
(2) S-Adenosyl-L-methionine => S-Adenosyl-L-homocysteine. Reaction R04858.
(3) S-Adenosyl-L-homocysteine => L-Homocysteine. S-Adenosyl-L-homocysteine + H2O <=> Adenosine + L-Homocysteine (R00192, EC 3.13.2.1). Catalysed by adenosylhomocysteinase: C5610_02000.
(4) L-Serine + L-Homocysteine => L-Cystathionine. Reaction R01290 (C5610_00765), as in step 1 of module M00338.

Further reactions
* 5'-Methylthioadenosine => S-Methyl-5-thio-D-ribose 1-phosphate. 5'-Methylthioadenosine + Orthophosphate <=> Adenine + S-Methyl-5-thio-D-ribose 1-phosphate (R01402, EC 2.4.2.28). Catalysed by purine-nucleoside/S-methyl-5'-thioadenosine phosphorylase / adenosine deaminase: pgeF (C5610_10060).
* L-Methionine => Methanethiol. L-Methionine + H2O <=> Methanethiol + Ammonia + 2-Oxobutanoate (R00654, EC 4.4.1.11). Catalysed by methionine-gamma-lyase: megL (C5610_05195).
* Methanethiol => L-Methionine. O-Acetyl-L-homoserine + Methanethiol <=> L-Methionine + Acetate (R00651, EC 2.5.1.49). Catalysed by O-acetylhomoserine (thiol)-lyase: C5610_02320.
* L-Homoserine => O-Acetyl-L-homoserine. Acetyl-CoA + L-Homoserine <=> CoA + O-Acetyl-L-homoserine (R01776, EC 2.3.1.31). Catalysed by homoserine O-acetyltransferase/O-succinyltransferase: C5610_11180.
* O-Acetyl-L-homoserine => L-Homocysteine. O-Acetyl-L-homoserine + Hydrogen sulfide <=> L-Homocysteine + Acetate (R01287, EC 2.5.1.49). Catalysed by O-acetylhomoserine (thiol)-lyase: C5610_02320.
* O-Acetyl-L-homoserine => L-Homocysteine. O-Acetyl-L-homoserine + Thiosulfate + Thioredoxin + H+ <=> L-Homocysteine + Sulfite + Thioredoxin disulfide + Acetate (R02026). Catalysed by cystathionine gamma-synthase: C5610_10685; O-acetylhomoserine (thiol)-lyase: C5610_02320.
* O-Acetyl-L-homoserine => L-Cystathionine. O-Acetyl-L-homoserine + L-Cysteine <=> L-Cystathionine + Acetate (R03217, EC 2.5.1.48). Catalysed by cystathionine gamma-synthase: C5610_10685.
* O-Succinyl-L-homoserine => 2-Oxobutanoate. O-Succinyl-L-homoserine + H2O <=> 2-Oxobutanoate + Succinate + Ammonia (R00999, EC 2.5.1.48). Catalysed by cystathionine gamma-synthase: C5610_10685.
* 2-Oxobutanoate <=> (S)-2-Aminobutanoate. (S)-2-Aminobutanoate + 2-Oxoglutarate <=> 2-Oxobutanoate + L-Glutamate (R10991, EC 2.6.1.42). Catalysed by branched-chain amino acid aminotransferase: C5610_05040.
* (S)-2-Aminobutanoate => gamma-L-Glutamyl-L-2-aminobutyrate. ATP + L-Glutamate + (S)-2-Aminobutanoate <=> ADP + Orthophosphate + gamma-L-Glutamyl-L-2-aminobutyrate (R10993, EC 6.3.2.2). Catalysed by glutamate---cysteine ligase: C5610_08595.
* O-Succinyl-L-homoserine => L-Homocysteine. O-Succinyl-L-homoserine + Hydrogen sulfide <=> L-Homocysteine + Succinate (R01288, EC 2.5.1.48). Catalysed by cystathionine gamma-synthase: C5610_10685.
* L-Cysteine <=> Pyruvate. L-Cysteine + H2O <=> Hydrogen sulfide + Pyruvate + Ammonia (R00782, EC 4.4.1.1). Catalysed by cystathionine gamma-lyase: C5610_00770.
* 3-Sulfino-L-alanine => 3-Sulfinylpyruvate. 3-Sulfino-L-alanine + 2-Oxoglutarate <=> 3-Sulfinylpyruvate + L-Glutamate (R02619, EC 2.6.1.1). Catalysed by aspartate aminotransferase: C5610_08930.
* L-Cysteine <=> Mercaptopyruvate. L-Cysteine + 2-Oxoglutarate <=> Mercaptopyruvate + Glutamate (R00896, EC 2.6.1.1). Catalysed by aspartate aminotransferase: C5610_08930.
* L-Cysteate <=> 3-Sulfopyruvate. L-Cysteate + 2-Oxoglutarate <=> 3-Sulfopyruvate + L-Glutamate (R02433, EC 2.6.1.1). Catalysed by aspartate aminotransferase: C5610_08930.
* L-Cysteine <=> D-Cysteine (R00903, EC 5.1.1.10). Catalysed by amino-acid racemase: C5610_05450.
* L-Cystine => Thiocysteine. L-Cystine + H2O <=> Pyruvate + Ammonia + Thiocysteine (R02408, EC 4.4.1.1). Catalysed by cystathionine gamma-lyase: C5610_00770.
* L-Serine => Dehydroalanine. L-Serine <=> Dehydroalanine + H2O (R00590, EC 4.3.1.17). Catalysed by L-serine dehydratase: C5610_08470.
* O-Phospho-L-serine <=> 3-Phosphonooxypyruvate. O-Phospho-L-serine + 2-Oxoglutarate <=> 3-Phosphonooxypyruvate + L-Glutamate (R04173, EC 2.6.1.52). Catalysed by phosphoserine aminotransferase: C5610_06535.
* 3-Phosphonooxypyruvate <=> 3-Phospho-D-glycerate. 3-Phospho-D-glycerate + NAD+ <=> 3-Phosphonooxypyruvate + NADH + H+ (R01513, EC 1.1.1.95). Catalysed by D-3-phosphoglycerate dehydrogenase / 2-oxoglutarate reductase: C5610_10940.
* O-Phospho-L-serine => L-Cysteine. O-Phospho-L-serine + Hydrogen sulfide <=> L-Cysteine + Orthophosphate (R07274, EC 2.5.1.47). Catalysed by cysteine synthase: C5610_11210.
* L-Methionine S-oxide => L-Methionine. L-Methionine + Thioredoxin disulfide + H2O <=> L-Methionine S-oxide + Thioredoxin (R02025, EC 1.8.4.14). Catalysed by L-methionine (R)-S-oxide reductase: C5610_06105.
* (2R)-3-Sulfolactate <=> 3-Sulfopyruvate. (2R)-3-Sulfolactate + NAD+ <=> 3-Sulfopyruvate + NADH + H+ (R07136, EC 1.1.1.37). Catalysed by malate dehydrogenase: C5610_01940.

Modules complete in this genome
* Cysteine biosynthesis, serine => cysteine (M00021)
* Cysteine biosynthesis, homocysteine + serine => cysteine (M00338)
